Exchange and demand reactions in an organism or community that the file does not name
Subsystem of iECDH10B_1368 (pascalaldo/bigg_models_data), a genome-scale metabolic model of an organism or community that the file does not name. It holds 343 reactions.

Boundary reactions, cytosol, leaves the system: p-Cresol; 5'-deoxyribose; Aminoacetaldehyde; S-Adenosyl-4-methylthio-2-oxobutanoate; (2R,4S)-2-methyl-2,3,3,4-tetrahydroxytetrahydrofuran; Oxamate.

Boundary reactions, extracellular space, leaves the system: (R)-Propane-1,2-diol; (S)-Propane-1,2-diol; 1,4-alpha-D-glucan; 1,5-Diaminopentane; 2',3'-Cyclic AMP; 2',3'-Cyclic CMP; 2',3'-Cyclic GMP; 2',3'-Cyclic UMP; 2,3-diaminopropionate; meso-2,6-Diaminoheptanedioate; 2-Dehydro-3-deoxy-D-gluconate; 3,4-Dihydroxyphenylacetaldehyde; 3'-AMP; 3'-cmp; 3'-GMP; 3-hydroxycinnamic acid; 3-Hydroxypropanoate; 3-(3-hydroxy-phenyl)propionate; 3'-UMP; 4-Aminobutanoate; 4-Hydroxyphenylacetaldehyde; 5-Dehydro-D-gluconate; 5-Methylthio-D-ribose; L-alanine-D-glutamate; L-alanine-D-glutamate-meso-2,6-diaminoheptanedioate; L-alanine-D-glutamate-meso-2,6-diaminoheptanedioate-D-alanine; L-alanine-L-glutamate; Acetate; Acetoacetate; Acetaldehyde; N-Acetyl-D-galactosamine; N-Acetyl-D-galactosamine 1-phosphate; N-Acetyl-D-glucosamine; N-Acetyl-D-glucosamine 1-phosphate; N-Acetyl-D-mannosamine; N-Acetylmuramate; N-Acetylneuraminate; 4-Amino-4-deoxy-L-arabinose modified core oligosaccharide lipid A; O-Acetyl-L-serine; Adenine; Adenosine; Adenosylcobalamin; silver; Agmatine; 2-Oxoglutarate; beta-Alanine; D-Alanine; L-Alanine; D-Alanyl-D-alanine; D-Allose; Allantoin; AMP; N-Acetyl-D-glucosamine(anhydrous)N-Acetylmuramic acid; L-Arabinose; Arbutin; aerobactin minus Fe3; Aerobactin; L-Arginine; L-Ascorbate; L-Asparagine; arsenite; L-Aspartate; Biotin; Butyrate (n-C4:0); butanesulfonate; Cobinamide; Cadmium; Cys-Gly; Choline; N,N'-diacetylchitobiose; Citrate; Chloramphenicol; CMP; core oligosaccharide lipid A; core oligosaccharide lipid A diphosphate; coprogen; coprogen unloaded (no Fe(III)); L-Carnitine; D-Carnitine; Cytosine; Cu+; Hydrogen cyanide; Cyanate; D-Cysteine; L-Cysteine; Cytidine; Deoxyadenosine; dAMP; Decanoate (n-C10:0); dCMP; Deoxycytidine; Dodecanoate (n-C12:0); dGMP; Deoxyguanosine; Dihydroxyacetone; dIMP; Deoxyinosine; Dimethyl sulfide; Dimethyl sulfoxide; Dopamine; doxorubicin; dTMP; dUMP; Deoxyuridine; (enterobacterial common antigen)x4 core oligosaccharide lipid A; phosphoethanolamine KDO(2)-lipid (A); Enterochelin; Ethanolamine; ethanesulfonate; Ethanol; D-Fructose 6-phosphate; Formaldehyde; Fe(III)dicitrate; ferric 2,3-dihydroxybenzoylserine; Fe(III)hydroxamate; Fe(III)hydoxamate, unloaded; Ferrichrome; Ferrichrome minus Fe(III); Fe-enterobactin; ferroxamine; ferroxamine minus Fe(3); Formate; D-Fructose; fructoselysine; D-Fructuronate; L-Fucose; Fumarate; fusidic acid; D-Glucose 1-phosphate; sn-Glycero-3-phosphocholine; sn-Glycero-3-phosphoethanolamine; Glycerophosphoglycerol; sn-Glycero-3-phospho-1-inositol; Glycerophosphoserine; D-Glucose 6-phosphate; D-Galactose; beta D-Galactose; alpha-D-Galactose 1-phosphate; D-Galactarate; D-Galactonate; L-Galactonate; Galactitol; D-Galacturonate; D-Glucosamine; D-Glucosamine 6-phosphate; gamma-butyrobetaine; GDP; D-Gluconate; D-Glucarate; D-Glucuronate.

Boundary reactions, extracellular space, leaves the system: D-Glucuronate 1-phosphate; L-Glutamine; L-Glutamate; Glycine; D-Glyceraldehyde; Glycine betaine; Glycerol; (R)-Glycerate; Glycerol 2-phosphate; Glycerol 3-phosphate; Glycolate; GMP; Guanosine; Oxidized glutathione; Reduced glutathione; GTP; Guanine; H2; Hydrogen peroxide; Hydrogen sulfide; hepta-acylated core oligosaccharide lipid A (E. coli); hepta-acylated KDO(2)-lipid (A); Hexadecanoate (n-C16:0); Hexadecenoate (n-C16:1); Hg2+; L-Histidine; L-Homoserine; Hexanoate (n-C6:0); Hypoxanthine; L-Idonate; L-Isoleucine; IMP; Indole; myo-Inositol; Inosine; Isethionic acid; KDO(2)-lipid IV(A); D-Lactate; L-Lactate; Lactose; KDO(2)-lipid (A); cold adapted KDO(2)-lipid (A); Lipoate; L-Lysine; L-Lyxose; D-Malate; L-Malate; Maltose; Maltohexaose; Maltopentaose; Maltotriose; Maltotetraose; D-Mannose; D-Mannose 6-phosphate; 2(alpha-D-Mannosyl)-D-glycerate; Melibiose; Methanol; D-Methionine; L-Methionine; L-methionine-R-sulfoxide; L-Methionine Sulfoxide; minocycline; myo-Inositol hexakisphosphate; S-Methyl-L-methionine; D-Mannitol; methanesulfonate; Nitrous oxide; NMN; Nitric oxide; Nitrite; Nitrate; novobiocin; (O16 antigen)x4 core oligosaccharide lipid A; Superoxide anion; octadecanoate (n-C18:0); octadecenoate (n-C18:1); octanoate (n-C8:0); Ornithine; Orotate; Phenylacetaldehyde; Phenethylamine; L-Phenylalanine; Protoheme; (R)-Pantothenate; Propionate (n-C3:0); Propanal; Phenylpropanoate; Phosphonate; L-Proline; L-Prolinylglycine; psicoselysine; O-Phospho-L-serine; Putrescine; Pyridoxamine; Pyridoxal; Pyridoxine; Pyruvate; Quinate; alpha-D-Ribose 5-phosphate; rifampin; D-Ribose; L-Rhamnose; D-Sorbitol; D-Serine; L-Serine; Shikimate; sulfur dioxide; Sulfite; Spermidine; Succinate; Sucrose; sulfoacetate; D-tartrate; L-tartrate; Taurine; Thiocyanate; Thiamin; L-Threonine; L-Threonine O-3-phosphate; Thymine; Thymidine; trimethylamine; Trimethylamine N-oxide; Trehalose; L-Tryptophan; Thiosulfate; tetradecanoate (n-C14:0); tetradecenoate (n-C14:1); tetracycline; Tyramine; L-Tyrosine; Phosphotyrosine; UDP-N-acetyl-D-glucosamine; UDP-N-acetyl-D-galactosamine; UDPglucose; UDPgalactose; UDP-D-glucuronate; UMP; Uracil; Urea; Uridine; L-Valine; Xanthine; Xanthosine 5'-phosphate; Xanthosine; D-Xylose; L-Xylulose; 3 Hydroxyphenylacetic acid; O6 antigen x4 core oligosaccharide lipid A; 4 Hydroxyphenylacetic acid.

Boundary reactions, extracellular space, leaves the system: 3 Nitrotyramine; 6 Aminopenicillanic acid; Penicillin G; Phenylacetic acid; Salicin; D Galactosamine; Raffinose; D-Arabinose; 4-Hydroxyphenylacetate.

Boundary reactions, extracellular space, both ways: Calcium; Cob(I)alamin; Chloride; CO2; Co2+; Cu2+; Fe2+; Fe3+; D-Glucose; H+; H2O; potassium; L-Leucine; magnesium; Mn2+; Molybdate; Sodium; Nicotinate; Ammonium; nickel; O2; Phosphate; Selenate; selenite; Sulfate; tungstate; Zinc.

Boundary reactions, periplasm, leaves the system: 2 3 2'3' Tetrakis beta hydroxymyristoyl D glucosaminyl 1 6 beta D glucosamine 1 4' bisphosphate.